Carbon fixation pathways in prokaryotes - Ligilactobacillus salivarius UCC118
KEGG pathway lsl00720
Organism: Ligilactobacillus salivarius UCC118 (Prokaryotes > Bacteria > Bacilli > Ligilactobacillus)
Derived from the reference map by orthology, which does not show that the pathway is active here.
Class: Metabolism > Energy metabolism

Phosphate acetyltransferase-acetate kinase pathway, acetyl-CoA => acetate (module M00579, complete in this genome)
Step 1: Acetyl-CoA <=> Acetyl phosphate. Acetyl-CoA + Orthophosphate <=> CoA + Acetyl phosphate (R00230, EC 2.3.1.8). Catalysed by phosphate acetyltransferase: pta (LSL_1151).
Step 2: Acetyl phosphate <=> Acetate. ATP + Acetate <=> ADP + Acetyl phosphate (R00315, EC 2.7.2.1). Catalysed by acetate kinase: ackA (LSL_1114), ackA (LSL_1323).

Further reactions
  Acetyl-CoA => Malonyl-CoA. ATP + Acetyl-CoA + HCO3- <=> ADP + Orthophosphate + Malonyl-CoA (R00742, EC 6.4.1.2). Catalysed by acetyl-CoA carboxylase, biotin carboxylase subunit: accC (LSL_0458); acetyl-CoA carboxylase carboxyl transferase subunit alpha: accA (LSL_0460); acetyl-CoA carboxylase carboxyl transferase subunit beta: accD (LSL_0459); acetyl-CoA carboxylase biotin carboxyl carrier protein: accB (LSL_0456).
  Fumarate <=> (S)-Malate. (S)-Malate <=> Fumarate + H2O (R01082, EC 4.2.1.2). Catalysed by fumarate hydratase, class II: fumC (LSL_1327).
  Pyruvate => Oxaloacetate. ATP + Pyruvate + HCO3- <=> ADP + Orthophosphate + Oxaloacetate (R00344, EC 6.4.1.1). Catalysed by pyruvate carboxylase: pycA (LSL_0658).
  Formate + Tetrahydrofolate => 10-Formyltetrahydrofolate. Tetrahydrofolate + Formate + ATP <=> ADP + Orthophosphate + 10-Formyltetrahydrofolate (R00943, EC 6.3.4.3). Catalysed by formate--tetrahydrofolate ligase: fhs (LSL_0842).
  10-Formyltetrahydrofolate => 5,10-Methenyltetrahydrofolate. 5,10-Methenyltetrahydrofolate + H2O <=> 10-Formyltetrahydrofolate + H+ (R01655, EC 3.5.4.9). Catalysed by methylenetetrahydrofolate dehydrogenase (NADP+) / methenyltetrahydrofolate cyclohydrolase: folD (LSL_0533).
  5,10-Methenyltetrahydrofolate => 5,10-Methylenetetrahydrofolate. 5,10-Methylenetetrahydrofolate + NADP+ <=> 5,10-Methenyltetrahydrofolate + NADPH (R01220, EC 1.5.1.5). Catalysed by methylenetetrahydrofolate dehydrogenase (NADP+) / methenyltetrahydrofolate cyclohydrolase: folD.

Modules complete in this genome
  Phosphate acetyltransferase-acetate kinase pathway, acetyl-CoA => acetate (M00579)
